A KEGG organism pathway
Organism: Rhizobium sp. ACO-34A (Prokaryotes > Bacteria > Alphaproteobacteria > Rhizobium)
Genes are placed on KEGG's reference pathway by orthology. The organism may not use every step.
Only part of this genome's gene assignments is listed here.

Reactions
- Glycerol => sn-Glycerol 3-phosphate. ATP + Glycerol <=> ADP + sn-Glycerol 3-phosphate (R00847, EC 2.7.1.30). Catalysed by glycerol kinase: ACO34A_25575.

The pathway described above: Glycerolipid metabolism - Rhizobium sp. ACO-34A
KEGG pathway rhia00561
Class: Metabolism > Lipid metabolism
